A KEGG organism pathway
Organism: Pseudomonas berkeleyensis MSPm1
The steps and any description are KEGG's general ones. This genome's genes are matched to them by orthology.
Only part of this genome's gene assignments is listed here.

Reaction sequence 1 (genes listed for only part of it)
1. D-Fructose 6-phosphate => D-Glucosamine 6-phosphate. Reaction R00768.
2. D-Glucosamine 6-phosphate => alpha-D-Glucosamine 1-phosphate. Reaction R02060.
3. alpha-D-Glucosamine 1-phosphate => N-Acetyl-alpha-D-glucosamine 1-phosphate. Acetyl-CoA + alpha-D-Glucosamine 1-phosphate <=> CoA + N-Acetyl-alpha-D-glucosamine 1-phosphate (R05332, EC 2.3.1.157). Catalysed by bifunctional UDP-N-acetylglucosamine pyrophosphorylase / glucosamine-1-phosphate N-acetyltransferase: glmU (HS968_26165).
4. N-Acetyl-alpha-D-glucosamine 1-phosphate => UDP-N-acetyl-alpha-D-glucosamine. UTP + N-Acetyl-alpha-D-glucosamine 1-phosphate <=> Diphosphate + UDP-N-acetyl-alpha-D-glucosamine (R00416, EC 2.7.7.23). Catalysed by bifunctional UDP-N-acetylglucosamine pyrophosphorylase / glucosamine-1-phosphate N-acetyltransferase: glmU.

Further reactions
  3-Deoxy-D-manno-octulosonate => CMP-3-deoxy-D-manno-octulosonate. CTP + 3-Deoxy-D-manno-octulosonate <=> Diphosphate + CMP-3-deoxy-D-manno-octulosonate (R03351, EC 2.7.7.38). Catalysed by 3-deoxy-manno-octulosonate cytidylyltransferase (CMP-KDO synthetase): kdsB (HS968_16940).

Name of this pathway: Biosynthesis of nucleotide sugars - Pseudomonas berkeleyensis MSPm1
KEGG pathway pber01250
Class: Pathway map

Modules complete in this genome
  UDP-GlcNAc biosynthesis, prokaryotes, Fru-6P => UDP-GlcNAc (M00909)
  UDP-MurNAc biosynthesis, Fru-6P => UDP-MurNAc (M00995)
